AGORA2 Enterococcus faecium 7330614 1: Transport, extracellular
Organism: Enterococcus faecium 7330614 1
153 reactions and 171 genes.

reaction | equation | compartment | EC | gene rule | PMID
1,2 diacylglycerol transport (extracellular to cytoplasm, n-C18:0) | 1,2-Diacyl-sn-glycerol (dioctadecanoyl, n-C18:0) [extracellular space] → 1,2-Diacyl-sn-glycerol (dioctadecanoyl, n-C18:0) [cytosol] | several | - | - | -
1,5-Diaminopentane (cadaverine) export | 1,5-Diaminopentane [cytosol] → 1,5-Diaminopentane [extracellular space] | several | - | - | -
2-Oxobutanoate transport via proton symport, reversible | 2-Oxobutanoate [extracellular space] + H+ [extracellular space] ⇌ 2-Oxobutanoate [cytosol] + H+ [cytosol] | several | - | - | -
Acetaldehyde Reversible Transport | Acetaldehyde [extracellular space] ⇌ Acetaldehyde [cytosol] | several | - | - | -
N-acetylglucosamine transport via proton symport irreversible | N-acetyl-D-glucosamine [extracellular space] + H+ [extracellular space] → N-acetyl-D-glucosamine [cytosol] + H+ [cytosol] | several | - | - | -
N-Acetyl-D-glucosamine transport via PEP:Pyr PTS | N-acetyl-D-glucosamine [extracellular space] + Phosphoenolpyruvate [cytosol] → N-acetyl-D-glucosamine 6-phosphate(2-) [cytosol] + Pyruvate [cytosol] | several | 2.7.1.69 | (SEG_RS07030 or SEG_RS14450) and (SEG_RS07030 or SEG_RS14450) and unknown gene and SEG_RS06690 | -
R acetoin diffusion | (R)-Acetoin [extracellular space] ⇌ (R)-Acetoin [cytosol] | several | - | - | -
acetate transporter | Acetate [extracellular space] ⇌ Acetate [cytosol] | several | - | - | -
Adenosine Transport Cnt3 | Adenosine [extracellular space] + H+ [extracellular space] ⇌ Adenosine [cytosol] + H+ [cytosol] | several | - | - | -
Adenosylcobalamin transport via ABC system | Adenosylcobalamin [extracellular space] + ATP [cytosol] + H2O [cytosol] → Adenosylcobalamin [cytosol] + ADP [cytosol] + H+ [cytosol] + phosphate [cytosol] | several | - | 1157422.3.1111_58.peg | -
L-alanyl-L-aspartate transport via ABC system | L-alanyl-L-aspartate [extracellular space] + ATP [cytosol] + H2O [cytosol] → ADP [cytosol] + L-alanyl-L-aspartate [cytosol] + H+ [cytosol] + phosphate [cytosol] | several | - | (SEG_RS13015 or SEG_RS03760) or (SEG_RS13025 or SEG_RS03770) or (SEG_RS13020 or SEG_RS03755) or (SEG_RS13040 or SEG_RS03775) | -
L-alanyl-L-glutamine transport via ABC system | L-alanyl-L-glutamine [extracellular space] + ATP [cytosol] + H2O [cytosol] → ADP [cytosol] + L-alanyl-L-glutamine [cytosol] + H+ [cytosol] + phosphate [cytosol] | several | - | (SEG_RS13015 or SEG_RS03760) or (SEG_RS13025 or SEG_RS03770) or (SEG_RS03755 or SEG_RS13020) or (SEG_RS13040 or SEG_RS03775) | -
L-alanyl-L-glutamate transport via ABC system | L-alanyl-L-glutamate [extracellular space] + ATP [cytosol] + H2O [cytosol] → ADP [cytosol] + L-alanyl-L-glutamate [cytosol] + H+ [cytosol] + phosphate [cytosol] | several | - | (SEG_RS03760 or SEG_RS13015) or (SEG_RS03770 or SEG_RS13025) or (SEG_RS03755 or SEG_RS13020) or (SEG_RS03775 or SEG_RS13040) | -
L-alanylglycine transport via ABC system | L-alanylglycine [extracellular space] + ATP [cytosol] + H2O [cytosol] → ADP [cytosol] + L-alanylglycine [cytosol] + H+ [cytosol] + phosphate [cytosol] | several | - | (SEG_RS13015 or SEG_RS03760) or (SEG_RS13025 or SEG_RS03770) or (SEG_RS03755 or SEG_RS13020) or (SEG_RS13040 or SEG_RS03775) | -
L-alanyl-L-histidine transport via ABC system | L-alanyl-L-histidine [extracellular space] + ATP [cytosol] + H2O [cytosol] → ADP [cytosol] + L-alanyl-L-histidine [cytosol] + H+ [cytosol] + phosphate [cytosol] | several | - | (SEG_RS03760 or SEG_RS13015) or (SEG_RS13025 or SEG_RS03770) or (SEG_RS03755 or SEG_RS13020) or (SEG_RS03775 or SEG_RS13040) | -
L-alanyl-L-leucine transport via ABC system | L-alanyl-L-leucine [extracellular space] + ATP [cytosol] + H2O [cytosol] → ADP [cytosol] + L-alanyl-L-leucine [cytosol] + H+ [cytosol] + phosphate [cytosol] | several | - | (SEG_RS13015 or SEG_RS03760) or (SEG_RS03770 or SEG_RS13025) or (SEG_RS03755 or SEG_RS13020) or (SEG_RS03775 or SEG_RS13040) | -
Transport of Alanine via Pat4 | L-alanine [extracellular space] ⇌ L-alanine [cytosol] | several | - | 1157422.3.160.peg or 1157422.3.316.peg or 1157422.3.1782.peg | -
L-alanyl-L-threonine transport via ABC system | L-alanyl-L-threonine [extracellular space] + ATP [cytosol] + H2O [cytosol] → ADP [cytosol] + L-alanyl-L-threonine [cytosol] + H+ [cytosol] + phosphate [cytosol] | several | - | (SEG_RS03760 or SEG_RS13015) or (SEG_RS03770 or SEG_RS13025) or (SEG_RS13020 or SEG_RS03755) or (SEG_RS13040 or SEG_RS03775) | -
arbutin transport via PEP:Pyr PTS | Arbutin [extracellular space] + Phosphoenolpyruvate [cytosol] → Arbutin 6-phosphate [cytosol] + Pyruvate [cytosol] | several | - | SEG_RS06690 and unknown genes | -
L-arabinose transport via ABC system | L-arabinose [extracellular space] + ATP [cytosol] + H2O [cytosol] → ADP [cytosol] + L-arabinose [cytosol] + H+ [cytosol] + phosphate [cytosol] | several | 3.6.3.17 | (SEG_RS05500 and SEG_RS05510 and SEG_RS05505) or SEG_RS12965 or SEG_RS07835 or SEG_RS07840 or SEG_RS07845 | -
L arginine transport in via proton symport | L-arginine [extracellular space] + H+ [extracellular space] → L-arginine [cytosol] + H+ [cytosol] | several | - | - | -
Y+Lat2 Utilized Transport | L-arginine [extracellular space] + Ornithine [cytosol] ⇌ L-arginine [cytosol] + Ornithine [extracellular space] | several | - | 1157422.3.1771.peg or 1157422.3.1873.peg or 1157422.3.799.peg | -
arsenobetaine transport in via ABC system | Arsenobetaine [extracellular space] + ATP [cytosol] + H2O [cytosol] → ADP [cytosol] + Arsenobetaine [cytosol] + H+ [cytosol] + phosphate [cytosol] | several | - | SEG_RS13555 and SEG_RS13560 and SEG_RS13555 | -
Biotin transport via ABC system | ATP [cytosol] + Biotin [extracellular space] + H2O [cytosol] → ADP [cytosol] + Biotin [cytosol] + H+ [cytosol] + phosphate [cytosol] | several | - | 1157422.3.138_16.peg | -
Calcium transport via proton antiport, irreversible | calcium(2+) [extracellular space] + H+ [cytosol] → calcium(2+) [cytosol] + H+ [extracellular space] | several | - | - | -
cadmium transport out via ABC system | ATP [cytosol] + Cadmium [cytosol] + H2O [cytosol] → ADP [cytosol] + Cadmium [extracellular space] + H+ [cytosol] + phosphate [cytosol] | several | 3.6.3.3, 3.6.3.46 | SEG_RS10655 or SEG_RS10625 or SEG_RS15480 or SEG_RS15445 or SEG_RS06830 or SEG_RS15490 or SEG_RS07990 or SEG_RS15430 | -
cadmium transport out via antiport, reversible | Cadmium [cytosol] + H+ [extracellular space] + potassium [extracellular space] ⇌ Cadmium [extracellular space] + H+ [cytosol] + potassium [cytosol] | several | - | SEG_RS06595 | -
potassium transport via uniport reversible (facilitated diffusion) | potassium [extracellular space] ⇌ potassium [cytosol] | several | - | - | -
potassium proton antiporter irreversible | H+ [extracellular space] + potassium [cytosol] → H+ [cytosol] + potassium [extracellular space] | several | - | (SEG_RS11395 or SEG_RS13195) or SEG_RS06575 | -
Zinc transport out via antiport | H+ [extracellular space] + potassium [extracellular space] + Zinc [cytosol] ⇌ H+ [cytosol] + potassium [cytosol] + Zinc [extracellular space] | several | - | SEG_RS06595 | -
zinc transport via ABC system | ATP [cytosol] + H2O [cytosol] + Zinc [extracellular space] → ADP [cytosol] + H+ [cytosol] + phosphate [cytosol] + Zinc [cytosol] | several | 3.6.3.5 | SEG_RS14255 and SEG_RS14245 and SEG_RS14250 | -
cellobiose transport via PEPPyr PTS | cellobiose [extracellular space] + Phosphoenolpyruvate [cytosol] → 6-Phospho-beta-D-glucosyl-(1,4)-D-glucose [cytosol] + Pyruvate [cytosol] | several | - | ((SEG_RS13435 or SEG_RS04635 or SEG_RS07095 or SEG_RS05475 or SEG_RS07045 or SEG_RS06360 or SEG_RS04655) and (SEG_RS04650 or SEG_RS05465 or SEG_RS06355)) or (SEG_RS04645 or SEG_RS06350 or SEG_RS05455 or SEG_RS11135) | -
L-cysteinylglycine transport via ABC system | ATP [cytosol] + L-cysteinylglycine [extracellular space] + H2O [cytosol] → ADP [cytosol] + L-cysteinylglycine [cytosol] + H+ [cytosol] + phosphate [cytosol] | several | - | (SEG_RS03760 or SEG_RS13015) or (SEG_RS13025 or SEG_RS03770) or (SEG_RS03755 or SEG_RS13020) or (SEG_RS03775 or SEG_RS13040) | -
choline transport via ABC system | ATP [cytosol] + Choline [extracellular space] + H2O [cytosol] → ADP [cytosol] + Choline [cytosol] + H+ [cytosol] + phosphate [cytosol] | several | - | SEG_RS04195 and SEG_RS04185 and SEG_RS04190 and SEG_RS04200 | -
choline transport via proton symport, reversible | Choline [extracellular space] + H+ [extracellular space] ⇌ Choline [cytosol] + H+ [cytosol] | several | - | SEG_RS13185 | -
Choline ABC transport | ATP [cytosol] + Choline sulfate [extracellular space] + H2O [cytosol] → ADP [cytosol] + Choline sulfate [cytosol] + H+ [cytosol] + phosphate [cytosol] | several | - | SEG_RS04195 and SEG_RS04190 and SEG_RS04185 and SEG_RS04200 | -
CO2 Transporter via Diffusion | CO2 [extracellular space] ⇌ CO2 [cytosol] | several | - | - | -
cobalt transport in/out via permease (no H+) | Co2+ [cytosol] ⇌ Co2+ [extracellular space] | several | - | SEG_RS06225 | -
L-carnitine transport via ABC system | ATP [cytosol] + L-Carnitine [extracellular space] + H2O [cytosol] → ADP [cytosol] + L-Carnitine [cytosol] + H+ [cytosol] + phosphate [cytosol] | several | - | SEG_RS04200 and SEG_RS04185 and SEG_RS04195 and SEG_RS04190 | -
Crotono-betaine ABC transport | ATP [cytosol] + crotonobetaine [extracellular space] + H2O [cytosol] → ADP [cytosol] + crotonobetaine [cytosol] + H+ [cytosol] + phosphate [cytosol] | several | - | SEG_RS13555 and SEG_RS13560 and SEG_RS13555 | -
D-Alanine Transport via Proton Symport | D-alanine [extracellular space] + H+ [extracellular space] ⇌ D-alanine [cytosol] + H+ [cytosol] | several | - | (SEG_RS04000 or SEG_RS04715) or (unknown gene and (SEG_RS04000 or SEG_RS04715)) | -
Gemcitabine (2,2-difluorodeoxycytidine) Purine nucleoside ABC transporter | ATP [cytosol] + Gemcitabine [extracellular space] + H2O [cytosol] → ADP [cytosol] + Gemcitabine [cytosol] + H+ [cytosol] + phosphate [cytosol] | several | - | - | -
2,2-Difluorodeoxyuridine export | 2,2-Difluorodeoxyuridine [cytosol] → 2,2-Difluorodeoxyuridine [extracellular space] | several | - | - | -
L-Dopa/Dopamine antiport | L-dopa [extracellular space] + Dopamine [cytosol] ⇌ L-dopa [cytosol] + Dopamine [extracellular space] | several | - | 1157422.3.315.peg or 1157422.3.382.peg | -
L-Dopa/Dopamine antiport via Na+ and proton | L-dopa [extracellular space] + Dopamine [cytosol] + H+ [cytosol] + Sodium [extracellular space] ⇌ L-dopa [cytosol] + Dopamine [extracellular space] + H+ [extracellular space] + Sodium [cytosol] | several | - | 1157422.3.383.peg | -
Deoxyribose transport via ABC system | ATP [cytosol] + 2-deoxy-D-ribose [extracellular space] + H2O [cytosol] → ADP [cytosol] + 2-deoxy-D-ribose [cytosol] + H+ [cytosol] + phosphate [cytosol] | several | - | unknown genes and SEG_RS05200 and unknown gene | -
d_Serine transport via proton symport | H+ [extracellular space] + D-serine [extracellular space] ⇌ H+ [cytosol] + D-serine [cytosol] | several | - | SEG_RS04715 or SEG_RS04000 | -
D-Lactate Transport via Proton Symport | H+ [extracellular space] + D-lactate [extracellular space] ⇌ H+ [cytosol] + D-lactate [cytosol] | several | - | - | -
ethanol reversible transport via proton symport | Ethanol [extracellular space] + H+ [extracellular space] ⇌ Ethanol [cytosol] + H+ [cytosol] | several | - | - | -
iron (II) transport via ABC system | ATP [cytosol] + Fe2+ [extracellular space] + H2O [cytosol] → ADP [cytosol] + Fe2+ [cytosol] + H+ [cytosol] + phosphate [cytosol] | several | - | SEG_RS13575 | -
iron (III) transport via ABC system | ATP [cytosol] + Fe3+ [extracellular space] + H2O [cytosol] → ADP [cytosol] + Fe3+ [cytosol] + H+ [cytosol] + phosphate [cytosol] | several | 3.6.3.30 | - | -
Ferrichrome transport via ABC module | ATP [cytosol] + Ferrichrome [extracellular space] + H2O [cytosol] → ADP [cytosol] + Ferrichrome [cytosol] + H+ [cytosol] + phosphate [cytosol] | several | - | SEG_RS03810 and SEG_RS03825 and SEG_RS03820 | -
formate transport in via proton symport | Formate [extracellular space] + H+ [extracellular space] ⇌ Formate [cytosol] + H+ [cytosol] | several | - | SEG_RS03910 | -
D-fructose transport via PEP:Pyr PTS | D-Fructose [extracellular space] + Phosphoenolpyruvate [cytosol] → D-Fructose 1-phosphate [cytosol] + Pyruvate [cytosol] | several | - | unknown gene and (SEG_RS09710 or SEG_RS05890) and (SEG_RS05890 or SEG_RS09710 or SEG_RS05885) and (SEG_RS09710 or SEG_RS05890) and SEG_RS06690 | -
Transport of D-Fructose via Uniport | D-Fructose [extracellular space] ⇌ D-Fructose [cytosol] | several | - | - | -
Galactitol transport via PEP:Pyr PTS | galactitol [extracellular space] + Phosphoenolpyruvate [cytosol] → Galactitol 1-phosphate [cytosol] + Pyruvate [cytosol] | several | - | unknown genes and SEG_RS06690 | -
D-galactose transport via ABC system | ATP [cytosol] + D-Galactose [extracellular space] + H2O [cytosol] → ADP [cytosol] + D-Galactose [cytosol] + H+ [cytosol] + phosphate [cytosol] | several | 3.6.3.17 | - | -
Galactose Transport (Uniport) | D-Galactose [extracellular space] ⇌ D-Galactose [cytosol] | several | - | - | -
D-glucosamine transport via PEP:Pyr PTS | D-Glucosamine [extracellular space] + Phosphoenolpyruvate [cytosol] → D-Glucosamine 6-phosphate [cytosol] + Pyruvate [cytosol] | several | - | unknown gene and SEG_RS06690 | -
gbbtn[c] ABC transport | ATP [cytosol] + gamma-butyrobetaine [extracellular space] + H2O [cytosol] → ADP [cytosol] + gamma-butyrobetaine [cytosol] + H+ [cytosol] + phosphate [cytosol] | several | - | SEG_RS13560 and SEG_RS13555 and SEG_RS13555 | -
D-glucose transport via ABC system | ATP [cytosol] + D-glucose [extracellular space] + H2O [cytosol] → ADP [cytosol] + D-glucose [cytosol] + H+ [cytosol] + phosphate [cytosol] | several | 3.6.3.17 | (SEG_RS05505 and SEG_RS05510 and SEG_RS05500) or SEG_RS12965 | -
D-glucose transport via PEP:Pyr PTS | D-glucose [extracellular space] + Phosphoenolpyruvate [cytosol] → D-Glucose 6-phosphate [cytosol] + Pyruvate [cytosol] | several | - | (SEG_RS06690 and unknown genes or (SEG_RS05045 and SEG_RS05045) | -
L-glutamine transport via ABC system | ATP [cytosol] + L-glutamine [extracellular space] + H2O [cytosol] → ADP [cytosol] + L-glutamine [cytosol] + H+ [cytosol] + phosphate [cytosol] | several | 3.6.3.21 | SEG_RS08160 and unknown gene and SEG_RS09865 | -
4-aminobutyrate/glutamate antiport | 4-Aminobutanoate [cytosol] + L-glutamate [extracellular space] ⇌ 4-Aminobutanoate [extracellular space] + L-glutamate [cytosol] | several | - | SEG_RS09005 or SEG_RS04500 | -
Glycyl-L-asparagine transport via ABC system | ATP [cytosol] + Glycyl-L-asparagine [extracellular space] + H2O [cytosol] → ADP [cytosol] + Glycyl-L-asparagine [cytosol] + H+ [cytosol] + phosphate [cytosol] | several | - | (SEG_RS03760 or SEG_RS13015) or (SEG_RS13025 or SEG_RS03770) or (SEG_RS03755 or SEG_RS13020) or (SEG_RS13040 or SEG_RS03775) | -
Glycyl-L-aspartate transport via ABC system | ATP [cytosol] + Glycyl-L-aspartate [extracellular space] + H2O [cytosol] → ADP [cytosol] + Glycyl-L-aspartate [cytosol] + H+ [cytosol] + phosphate [cytosol] | several | - | (SEG_RS13015 or SEG_RS03760) or (SEG_RS03770 or SEG_RS13025) or (SEG_RS03755 or SEG_RS13020) or (SEG_RS13040 or SEG_RS03775) | -
Glycine betaine transport via ABC system | ATP [cytosol] + glycine betaine [extracellular space] + H2O [cytosol] → ADP [cytosol] + glycine betaine [cytosol] + H+ [cytosol] + phosphate [cytosol] | several | - | (SEG_RS13560 and SEG_RS13555 and SEG_RS13555) or SEG_RS07580 or SEG_RS07575 or SEG_RS13560 | -
Gly-Cys ABC transporter | ATP [cytosol] + Gly-Cys [extracellular space] + H2O [cytosol] → ADP [cytosol] + Gly-Cys [cytosol] + H+ [cytosol] + phosphate [cytosol] | several | - | (SEG_RS13015 or SEG_RS03760) or (SEG_RS03770 or SEG_RS13025) or (SEG_RS03755 or SEG_RS13020) or (SEG_RS03775 or SEG_RS13040) | -
Glycerol Transport via Channel | Glycerol [cytosol] ⇌ Glycerol [extracellular space] | several | - | SEG_RS03865 or SEG_RS04900 | -
Glycyl-L-glutamine transport via ABC system | ATP [cytosol] + Glycyl-L-glutamine [extracellular space] + H2O [cytosol] → ADP [cytosol] + Glycyl-L-glutamine [cytosol] + H+ [cytosol] + phosphate [cytosol] | several | - | (SEG_RS13015 or SEG_RS03760) or (SEG_RS13025 or SEG_RS03770) or (SEG_RS13020 or SEG_RS03755) or (SEG_RS03775 or SEG_RS13040) | -
Glycyl-L-glutamate transport via ABC system | ATP [cytosol] + Glycyl-L-glutamate [extracellular space] + H2O [cytosol] → ADP [cytosol] + Glycyl-L-glutamate [cytosol] + H+ [cytosol] + phosphate [cytosol] | several | - | (SEG_RS13015 or SEG_RS03760) or (SEG_RS13025 or SEG_RS03770) or (SEG_RS03755 or SEG_RS13020) or (SEG_RS03775 or SEG_RS13040) | -
Transport of Glycylleucine by the Apical Pept1 Amino Acid Transporters | Glycylleucine [extracellular space] + H+ [extracellular space] → Glycylleucine [cytosol] + H+ [cytosol] | several | - | (SEG_RS13015 or SEG_RS03760) or (SEG_RS03770 or SEG_RS13025) or (SEG_RS03755 or SEG_RS13020) or (SEG_RS03775 or SEG_RS13040) | -
Glycyl-L-methionine transport via ABC system | ATP [cytosol] + Glycyl-L-methionine [extracellular space] + H2O [cytosol] → ADP [cytosol] + Glycyl-L-methionine [cytosol] + H+ [cytosol] + phosphate [cytosol] | several | - | (SEG_RS03760 or SEG_RS13015) or (SEG_RS13025 or SEG_RS03770) or (SEG_RS03755 or SEG_RS13020) or (SEG_RS13040 or SEG_RS03775) | -
Glycyl-L-phenylalanine transport via ABC system | ATP [cytosol] + Glycylphenylalanine [extracellular space] + H2O [cytosol] → ADP [cytosol] + Glycylphenylalanine [cytosol] + H+ [cytosol] + phosphate [cytosol] | several | - | (SEG_RS03760 or SEG_RS13015) or (SEG_RS03770 or SEG_RS13025) or (SEG_RS03755 or SEG_RS13020) or (SEG_RS03775 or SEG_RS13040) | -
Glycyl-L-proline transport via ABC system | ATP [cytosol] + Glycylproline [extracellular space] + H2O [cytosol] → ADP [cytosol] + Glycylproline [cytosol] + H+ [cytosol] + phosphate [cytosol] | several | - | (SEG_RS03760 or SEG_RS13015) or (SEG_RS03770 or SEG_RS13025) or (SEG_RS03755 or SEG_RS13020) or (SEG_RS03775 or SEG_RS13040) | -
Glycyl-L-tyrosine transport via ABC system | ATP [cytosol] + Glycyl-L-tyrosine [extracellular space] + H2O [cytosol] → ADP [cytosol] + Glycyl-L-tyrosine [cytosol] + H+ [cytosol] + phosphate [cytosol] | several | - | (SEG_RS03760 or SEG_RS13015) or (SEG_RS03770 or SEG_RS13025) or (SEG_RS03755 or SEG_RS13020) or (SEG_RS03775 or SEG_RS13040) | -
Glycine Reversible Transport via Proton Symport | Glycine [extracellular space] + H+ [extracellular space] ⇌ Glycine [cytosol] + H+ [cytosol] | several | - | 1157422.3.160_7.peg or 1157422.3.1782_7.peg or 1157422.3.316_7.peg | -
H2O Transport via Diffusion | H2O [extracellular space] ⇌ H2O [cytosol] | several | - | - | -
Heme transport via ABC system | ATP [cytosol] + H2O [cytosol] + Protoheme [extracellular space] → ADP [cytosol] + H+ [cytosol] + Protoheme [cytosol] + phosphate [cytosol] | several | 3.6.3.41 | - | -
Mercury (Hg+2) ABC transporter | ATP [cytosol] + H2O [cytosol] + Hg2+ [cytosol] → ADP [cytosol] + H+ [cytosol] + Hg2+ [extracellular space] + phosphate [cytosol] | several | - | SEG_RS15490 or SEG_RS10655 or SEG_RS10625 or SEG_RS15480 or SEG_RS15445 or SEG_RS06830 or SEG_RS15430 or SEG_RS07990 | -
Transport of L-Histidine by Y+ Transporter | L-histidine [cytosol] ⇌ L-histidine [extracellular space] | several | - | 1157422.3.1920_16.peg | -
Hydroxymethylpyrimidine transport via ABC | 4-Amino-5-hydroxymethyl-2-methylpyrimidine [extracellular space] + ATP [cytosol] + H2O [cytosol] → 4-Amino-5-hydroxymethyl-2-methylpyrimidine [cytosol] + ADP [cytosol] + H+ [cytosol] + phosphate [cytosol] | several | - | 1157422.3.1100.peg | -
Hypoxanthine Transport | Hypoxanthine [extracellular space] ⇌ Hypoxanthine [cytosol] | several | - | SEG_RS06860 or SEG_RS04405 or SEG_RS04855 | -
L-isoleucine reversible transport via proton symport | H+ [extracellular space] + L-isoleucine [extracellular space] ⇌ H+ [cytosol] + L-isoleucine [cytosol] | several | - | SEG_RS10895 or SEG_RS03990 | -
Transport of L-Isoleucine  via Sodium Symport | L-isoleucine [extracellular space] + Sodium [extracellular space] → L-isoleucine [cytosol] + Sodium [cytosol] | several | - | 1157422.3.158_27.peg | -
Lactulose transport via proton symport | H+ [extracellular space] + Lactulose [extracellular space] ⇌ H+ [cytosol] + Lactulose [cytosol] | several | - | - | -
lactose transport via ABC system (import) | ATP [cytosol] + H2O [cytosol] + Lactose [extracellular space] → ADP [cytosol] + H+ [cytosol] + Lactose [cytosol] + phosphate [cytosol] | several | - | - | -
L-leucine reversible transport via proton symport | H+ [extracellular space] + L-leucine [extracellular space] ⇌ H+ [cytosol] + L-leucine [cytosol] | several | - | SEG_RS03990 or SEG_RS10895 | -
Transport of L-Leucine via Sodium Symport | L-leucine [extracellular space] + Sodium [extracellular space] → L-leucine [cytosol] + Sodium [cytosol] | several | - | 1157422.3.158_27.peg | -
L-lysine reversible transport via proton symport | H+ [extracellular space] + L-lysine [extracellular space] ⇌ H+ [cytosol] + L-lysine [cytosol] | several | - | 1157422.3.161_28.peg or 1157422.3.162_23_24.peg or 1157422.3.162_23_24.peg | -
L-Lactate Reversible Transport via Proton Symport | H+ [extracellular space] + L-lactate [extracellular space] ⇌ H+ [cytosol] + L-lactate [cytosol] | several | - | - | -
maltohexaose transport via ABC system | ATP [cytosol] + H2O [cytosol] + Maltohexaose [extracellular space] → ADP [cytosol] + H+ [cytosol] + Maltohexaose [cytosol] + phosphate [cytosol] | several | - | (SEG_RS16030 or SEG_RS16035 or SEG_RS08855) or (SEG_RS13365 or SEG_RS08850) or SEG_RS08860 | -
Maltotriose transport via ABC system | ATP [cytosol] + H2O [cytosol] + maltotriose [extracellular space] → ADP [cytosol] + H+ [cytosol] + maltotriose [cytosol] + phosphate [cytosol] | several | 3.6.3 | SEG_RS08860 and unknown gene and (SEG_RS08855 or SEG_RS16030 or SEG_RS16035) and (SEG_RS08850 or SEG_RS13365) | -
maltose transport via ABC system | ATP [cytosol] + H2O [cytosol] + Maltose [extracellular space] → ADP [cytosol] + H+ [cytosol] + Maltose [cytosol] + phosphate [cytosol] | several | 3.6.3.19 | (SEG_RS05510 and SEG_RS05505 and SEG_RS05500) or SEG_RS12965 or ((SEG_RS08855 or SEG_RS16030 or SEG_RS16035) and (SEG_RS13365 or SEG_RS08850) and SEG_RS08860) | -
maltose transport via PEP:Pyr PTS | Maltose [extracellular space] + Phosphoenolpyruvate [cytosol] → Maltose 6-phosphate [cytosol] + Pyruvate [cytosol] | several | - | SEG_RS06690 and SEG_RS05045 and SEG_RS05045 and unknown gene | -
mannose transport via ABC transporter | ATP [cytosol] + H2O [cytosol] + D-Mannose [extracellular space] → ADP [cytosol] + H+ [cytosol] + D-Mannose [cytosol] + phosphate [cytosol] | several | - | - | -
D-mannose transport via PEP:Pyr PTS | D-Mannose [extracellular space] + Phosphoenolpyruvate [cytosol] → D-Mannose 6-phosphate [cytosol] + Pyruvate [cytosol] | several | - | (SEG_RS06155 or SEG_RS12915) or ((SEG_RS06145 or SEG_RS12930) and unknown gene and (SEG_RS12925 or SEG_RS06140 or SEG_RS06145) and SEG_RS06690 and (SEG_RS12920 or SEG_RS06150)) | -
L-methionyl-L-alanine transport via ABC system | ATP [cytosol] + H2O [cytosol] + L-methionyl-L-alanine [extracellular space] → ADP [cytosol] + H+ [cytosol] + L-methionyl-L-alanine [cytosol] + phosphate [cytosol] | several | - | (SEG_RS03760 or SEG_RS13015) or (SEG_RS13025 or SEG_RS03770) or (SEG_RS03755 or SEG_RS13020) or (SEG_RS03775 or SEG_RS13040) | -
D-methionine transport via ABC system | ATP [cytosol] + H2O [cytosol] + D-Methionine [extracellular space] → ADP [cytosol] + H+ [cytosol] + D-Methionine [cytosol] + phosphate [cytosol] | several | - | (SEG_RS11920 or SEG_RS12230) and (SEG_RS11915 or SEG_RS12225) and unknown gene | -
L-methionine S-oxide transport via ABC system | ATP [cytosol] + H2O [cytosol] + L-Methionine Sulfoxide [extracellular space] → ADP [cytosol] + H+ [cytosol] + L-Methionine Sulfoxide [cytosol] + phosphate [cytosol] | several | - | (SEG_RS12225 or SEG_RS11915) and (SEG_RS12230 or SEG_RS11920) and unknown gene | -
L-methionine R-oxide transport via ABC system | ATP [cytosol] + H2O [cytosol] + L-methionine-R-sulfoxide [extracellular space] → ADP [cytosol] + H+ [cytosol] + L-methionine-R-sulfoxide [cytosol] + phosphate [cytosol] | several | - | (SEG_RS11920 or SEG_RS12230) and (SEG_RS12225 or SEG_RS11915) and unknown gene | -
L-methionine transport via ABC system | ATP [cytosol] + H2O [cytosol] + L-methionine [extracellular space] → ADP [cytosol] + H+ [cytosol] + L-methionine [cytosol] + phosphate [cytosol] | several | - | 1157422.3.1786_25.peg or 1157422.3.1787_24.peg or 1157422.3.1788_23.peg or 1157422.3.1855_25.peg or 1157422.3.1856_24.peg or 1157422.3.1857_23.peg or 1157422.3.2521_23.peg | -
Menaquinone Secretion/ Uptake (Menaquinone 8) | Menaquinone 8 [cytosol] ⇌ Menaquinone 8 [extracellular space] | several | - | - | -
mannitol transport via PEP:Pyr PTS | D-Mannitol [extracellular space] + Phosphoenolpyruvate [cytosol] → D-Mannitol 1-phosphate [cytosol] + Pyruvate [cytosol] | several | - | (SEG_RS13235 or SEG_RS04795 or SEG_RS13215) and SEG_RS06690 and (SEG_RS13220 or SEG_RS13245) and (SEG_RS13245 or SEG_RS13220) and unknown gene | -
manganese transport via ABC system | ATP [cytosol] + H2O [cytosol] + Mn2+ [extracellular space] → ADP [cytosol] + H+ [cytosol] + Mn2+ [cytosol] + phosphate [cytosol] | several | 3.6.3.35 | SEG_RS12530 and unknown gene and SEG_RS12525 and SEG_RS12520 | -
manganese transport in via proton symport | H+ [extracellular space] + Mn2+ [extracellular space] → H+ [cytosol] + Mn2+ [cytosol] | several | - | SEG_RS10975 | -
Menaquinone 7 secretion | Menaquinone 7 [cytosol] → Menaquinone 7 [extracellular space] | several | - | - | -
Nicotinic acid transport in via ABC transporter | ATP [cytosol] + H2O [cytosol] + Nicotinate [extracellular space] → ADP [cytosol] + H+ [cytosol] + Nicotinate [cytosol] + phosphate [cytosol] | several | - | 1157422.3.2007.peg | -
Sodium Proton Antiporter (H:Na Is 1:1) | H+ [extracellular space] + Sodium [cytosol] ⇌ H+ [cytosol] + Sodium [extracellular space] | several | - | (SEG_RS08945 or SEG_RS07370) or (unknown gene and (SEG_RS08945 or SEG_RS07370)) | -
Transport of Ammonium ion | Ammonium [extracellular space] ⇌ Ammonium [cytosol] | several | 3.2.1.18 | - | -
O2 transport in via diffusion | O2 [extracellular space] → O2 [cytosol] | several | - | - | -
Lead (Pb+2) ABC transporter | ATP [cytosol] + H2O [cytosol] + Lead [cytosol] → ADP [cytosol] + H+ [cytosol] + Lead [extracellular space] + phosphate [cytosol] | several | - | SEG_RS07990 or SEG_RS15430 or SEG_RS10655 or SEG_RS15480 or SEG_RS10625 or SEG_RS15445 or SEG_RS06830 or SEG_RS15490 | -
phosphate transport via ABC system | ATP [cytosol] + H2O [cytosol] + phosphate [extracellular space] → ADP [cytosol] + H+ [cytosol] + 2 phosphate [cytosol] | several | 3.6.3.27 | SEG_RS11080 and SEG_RS11085 and (SEG_RS11070 or SEG_RS11075) and (SEG_RS10565 or SEG_RS11090) | -
Pantothenate transport via ECF transporter | ATP [cytosol] + H2O [cytosol] + (R)-Pantothenate [extracellular space] → ADP [cytosol] + H+ [cytosol] + phosphate [cytosol] + (R)-Pantothenate [cytosol] | several | - | 1157422.3.1037.peg or 1157422.3.1740.peg | -
L-proline transport via ABC system | ATP [cytosol] + H2O [cytosol] + L-proline [extracellular space] → ADP [cytosol] + H+ [cytosol] + phosphate [cytosol] + L-proline [cytosol] | several | - | SEG_RS07580 or SEG_RS07575 | -
Putrescine-ABC transport | ATP [cytosol] + H2O [cytosol] + Putrescine [extracellular space] → ADP [cytosol] + H+ [cytosol] + phosphate [cytosol] + Putrescine [cytosol] | several | 3.6.3.31 | unknown genes and SEG_RS11665 and SEG_RS11650 and unknown gene and SEG_RS11655 and SEG_RS11660 | -
Ubiquinone-8 uptake via ABC transporter | ATP [cytosol] + H2O [cytosol] + Ubiquinone-8 [extracellular space] → ADP [cytosol] + H+ [cytosol] + phosphate [cytosol] + Ubiquinone-8 [cytosol] | several | - | - | -
riboflavin transport in via proton symport reversible | H+ [extracellular space] + Riboflavin [extracellular space] ⇌ H+ [cytosol] + Riboflavin [cytosol] | several | - | SEG_RS07265 | -
Riboflavin Transport (ATP Dependent) | ATP [cytosol] + H2O [cytosol] + Riboflavin [extracellular space] → ADP [cytosol] + H+ [cytosol] + phosphate [cytosol] + Riboflavin [cytosol] | several | - | 1157422.3.798.peg | -
salicin transport via PEP:Pyr PTS | Phosphoenolpyruvate [cytosol] + Salicin [extracellular space] → Pyruvate [cytosol] + Salicin 6-phosphate [cytosol] | several | - | SEG_RS06690 and unknown genes | -
D sorbitol transport via PEPPyr PTS | Phosphoenolpyruvate [cytosol] + D-glucitol [extracellular space] → Pyruvate [cytosol] + D-Sorbitol 6-phosphate [cytosol] | several | - | (SEG_RS13295 or SEG_RS09210) and unknown gene and SEG_RS09215 and SEG_RS06690 and SEG_RS09220 | -
L-serine reversible transport via proton symport | H+ [extracellular space] + L-serine [extracellular space] ⇌ H+ [cytosol] + L-serine [cytosol] | several | - | SEG_RS04715 or SEG_RS04000 | -
Siroheme transport via ABC system | ATP [cytosol] + H2O [cytosol] + Siroheme [extracellular space] → ADP [cytosol] + H+ [cytosol] + phosphate [cytosol] + Siroheme [cytosol] | several | - | - | -
sulfate transport in via proton symport | H+ [extracellular space] + sulfate [extracellular space] ⇌ H+ [cytosol] + sulfate [cytosol] | several | - | SEG_RS06110 | -
spermidine transport via ABC system | ATP [cytosol] + H2O [cytosol] + Spermidine [extracellular space] → ADP [cytosol] + H+ [cytosol] + phosphate [cytosol] + Spermidine [cytosol] | several | 3.6.3.31 | unknown gene and SEG_RS11655 and SEG_RS11650 and SEG_RS11660 and unknown genes and SEG_RS11665 | -
succinate transport via proton symport | H+ [extracellular space] + Succinate [extracellular space] ⇌ H+ [cytosol] + Succinate [cytosol] | several | - | - | -
sucrose transport via PEP:Pyr PTS | Phosphoenolpyruvate [cytosol] + Sucrose [extracellular space] → Pyruvate [cytosol] + Sucrose 6-phosphate [cytosol] | several | 2.7.1.69 | (SEG_RS04570 or SEG_RS04415 or SEG_RS11855) and (SEG_RS11855 or SEG_RS04415 or SEG_RS04570) and SEG_RS06690 and unknown gene | -
thiamine transport via ABC system | ATP [cytosol] + H2O [cytosol] + Thiamin [extracellular space] → ADP [cytosol] + H+ [cytosol] + phosphate [cytosol] + Thiamin [cytosol] | several | - | 1157422.3.865_24.peg or 1157422.3.866_23.peg or 1157422.3.867_25.peg | -
L-threonine reversible transport via proton symport | H+ [extracellular space] + L-threonine [extracellular space] ⇌ H+ [cytosol] + L-threonine [cytosol] | several | - | - | -
trehalose transport via PEP:Pyr PTS | Phosphoenolpyruvate [cytosol] + Trehalose [extracellular space] → Pyruvate [cytosol] + alpha,alpha-Trehalose 6-phosphate [cytosol] | several | 2.7.1.69 | unknown gene and SEG_RS03950 and SEG_RS03950 and SEG_RS06690 | -
L-tryptophan reversible transport via proton symport | H+ [extracellular space] + L-tryptophan [extracellular space] ⇌ H+ [cytosol] + L-tryptophan [cytosol] | several | - | - | -
Tyramine transport in via proton symport reversible | H+ [extracellular space] + Tyramine [extracellular space] ⇌ H+ [cytosol] + Tyramine [cytosol] | several | - | - | -
L-tyrosine reversible transport via proton symport | H+ [extracellular space] + L-tyrosine [extracellular space] ⇌ H+ [cytosol] + L-tyrosine [cytosol] | several | - | 1157422.3.315.peg or 1157422.3.382.peg | -
uracil transport in via proton symport | H+ [extracellular space] + uracil [extracellular space] → H+ [cytosol] + uracil [cytosol] | several | - | SEG_RS08470 | -
L-valine reversible transport via proton symport | H+ [extracellular space] + L-valine [extracellular space] ⇌ H+ [cytosol] + L-valine [cytosol] | several | - | SEG_RS10895 or SEG_RS03990 | -
L-Valine Transport in via Sodium Symport | Sodium [extracellular space] + L-valine [extracellular space] → Sodium [cytosol] + L-valine [cytosol] | several | - | 1157422.3.158_27.peg | -
xanthine transport in via proton symport | H+ [extracellular space] + Xanthine [extracellular space] → H+ [cytosol] + Xanthine [cytosol] | several | - | 1157422.3.896.peg | -
Major Facilitator(MFS) TCDB:2.A.1.14.6 | Chloride [extracellular space] ⇌ Chloride [cytosol] | several | - | SEG_RS10725 | -
7-Aminoclonazepam transport, reversible, hypothetical reaction | 7-Aminoclonazepam [extracellular space] ⇌ 7-Aminoclonazepam [cytosol] | several | - | - | -
7-Amino Nitrozepam transport, reversible, hypothetical reaction | 7-Amino Nitrozepam [extracellular space] ⇌ 7-Amino Nitrozepam [cytosol] | several | - | - | -
Chloramphenicol transport, reversible, hypothetical reaction | Chloramphenicol [extracellular space] ⇌ Chloramphenicol [cytosol] | several | - | - | -
Clonazepam transport, reversible, hypothetical reaction | Clonazepam [extracellular space] ⇌ Clonazepam [cytosol] | several | - | - | -
Transport of 1,4-Dihydroxy-2-naphthoate, hypothetical reaction | 1,4-Dihydroxy-2-naphthoate [extracellular space] ⇌ 1,4-Dihydroxy-2-naphthoate [cytosol] | several | - | - | -
Nitrosochloramphenicol transport, reversible, hypothetical reaction | Nitrosochloramphenicol [extracellular space] ⇌ Nitrosochloramphenicol [cytosol] | several | - | - | -
Nitrazepam transport, reversible, hypothetical reaction | Nitrazepam, Benzalin, Neozepam [extracellular space] ⇌ Nitrazepam, Benzalin, Neozepam [cytosol] | several | - | - | -
Copper transport via ABC system | ATP [cytosol] + Cu2+ [extracellular space] + H2O [cytosol] → ADP [cytosol] + Cu2+ [cytosol] + H+ [cytosol] + phosphate [cytosol] | several | 3.6.3.4 | SEG_RS15490 or SEG_RS14780 or SEG_RS10625 or SEG_RS15480 or SEG_RS10655 or SEG_RS06830 or SEG_RS15445 or SEG_RS15430 or SEG_RS07990 | -
Copper export via ATPase | ATP [cytosol] + Cu2+ [cytosol] + H2O [cytosol] → ADP [cytosol] + Cu2+ [extracellular space] + H+ [cytosol] + phosphate [cytosol] | several | 3.6.3, 3.6.3.4 | SEG_RS07990 or SEG_RS15430 or SEG_RS15480 or SEG_RS10625 or SEG_RS10655 or SEG_RS06830 or SEG_RS15445 or SEG_RS15490 or SEG_RS14780 | -
Folate Transport by ABCa11 | ATP [cytosol] + Folate [cytosol] + H2O [cytosol] → ADP [cytosol] + Folate [extracellular space] + H+ [cytosol] + phosphate [cytosol] | several | - | 1157422.3.2004_25.peg or 1157422.3.830_25.peg or 1157422.3.95_27.peg or 1157422.3.96_27.peg or 1157422.3.97_26.peg | -
Folate Transport via Proton Symport | Folate [extracellular space] + H+ [extracellular space] ⇌ Folate [cytosol] + H+ [cytosol] | several | - | - | -
magnesium transport via ABC system | ATP [cytosol] + H2O [cytosol] + magnesium [extracellular space] → ADP [cytosol] + H+ [cytosol] + magnesium [cytosol] + phosphate [cytosol] | several | 3.6.3.2 | - | -
magnesium transport in/out via permease (no H+) | magnesium [cytosol] ⇌ magnesium [extracellular space] | several | - | SEG_RS06225 | -
D-ribose transport out via ABC system | ATP [cytosol] + H2O [cytosol] + D-ribose [cytosol] → ADP [cytosol] + H+ [cytosol] + phosphate [cytosol] + D-ribose [extracellular space] | several | - | unknown genes and SEG_RS05200 | -
D-ribose transport via ABC system | ATP [cytosol] + H2O [cytosol] + D-ribose [extracellular space] → ADP [cytosol] + H+ [cytosol] + phosphate [cytosol] + D-ribose [cytosol] | several | 3.6.3.17 | unknown genes and SEG_RS05200 and unknown gene | -